output_orthofinder_from_ec042 (PaulineGHG/aucomana): ethylene biosynthesis V (engineered)
Organism: an organism or community that the file does not name
7 reactions and 9 genes.

1. enolase (2PGADEHYDRAT-RXN)
   2-phospho-D-glycerate ⇌ H2O + phosphoenolpyruvate  (cytosol)
   Genes: c3344

2. phosphoenolpyruvate carboxylase (PEPCARBOX-RXN)
   phosphoenolpyruvate + hydrogencarbonate → phosphate + oxaloacetate  (cytosol)
   Genes: c4915

3. citrate synthase (CITSYN-RXN)
   acetyl-CoA + H2O + oxaloacetate → citrate + CoA + H+  (cytosol)
   Genes: c0796

4. aconitate hydratase 1 (citrate hydro-lyase 1) (ACONITATEDEHYDR-RXN)
   citrate ⇌ cis-aconitate + H2O  (cytosol)
   Genes: (c0848) or (c1745) or (c0147)

5. cis-aconitate hydratase (ACONITATEHYDR-RXN)
   cis-aconitate + H2O ⇌ D-threo-isocitrate  (cytosol)
   Genes: (c0848) or (c1745) or (c0147)

6. isocitrate dehydrogenase [NADP] (ISOCITDEH-RXN)
   D-threo-isocitrate + NADP+ ⇌ 2-oxoglutarate + CO2 + NADPH  (cytosol)
   Genes: c1517

7. phosphoglycerate mutase 2 (3PGAREARR-RXN)
   2-phospho-D-glycerate ⇌ 3-phospho-D-glycerate  (cytosol)
   Genes: (c4438) or (c5482)

Genes: c3344, c4438, c5482, c0848, c1745, c0147, c0796, c1517, c4915